Cardiolipin Biosynthesis CL(18:0/20:5(5Z,8Z,11Z,14Z,17Z)/20:4(5Z,8Z,11Z,14Z)/20:3(11Z,14Z,17Z)) (SMP0651133)

Organism: Rattus norvegicus
Category: Metabolite Pathway / Metabolic

Description:
Cardiolipin (CL) is an important component of the inner mitochondrial membrane where it constitutes about 20% of the total lipid composition. It is essential for the optimal function of numerous enzymes that are involved in mitochondrial energy metabolism (Wikipedia). Cardiolipin biosynthesis occurs mainly in the mitochondria, but there also exists an alternative synthesis route for CDP-diacylglycerol that takes place in the endoplasmic reticulum. This second route may supplement this pathway. All membrane-localized enzymes are coloured dark green in the image. First, dihydroxyacetone phosphate (or glycerone phosphate) from glycolysis is used by the cytosolic enzyme glycerol-3-phosphate dehydrogenase [NAD(+)] to synthesize sn-glycerol 3-phosphate. Second, the mitochondrial outer membrane enzyme glycerol-3-phosphate acyltransferase esterifies an acyl-group to the sn-1 position of sn-glycerol 3-phosphate to form 1-acyl-sn-glycerol 3-phosphate (lysophosphatidic acid or LPA). Third, the enzyme 1-acyl-sn-glycerol-3-phosphate acyltransferase converts LPA into phosphatidic acid (PA or 1,2-diacyl-sn-glycerol 3-phosphate) by esterifying an acyl-group to the sn-2 position of the glycerol backbone. PA is then transferred to the inner mitochondrial membrane to continue cardiolipin synthesis. Fourth, magnesium-dependent phosphatidate cytidylyltransferase catalyzes the conversion of PA into CDP-diacylglycerol. Fifth, CDP-diacylglycerol--glycerol-3-phosphate 3-phosphatidyltransferase synthesizes phosphatidylglycerophosphate (PGP). Sixth, phosphatidylglycerophosphatase and protein-tyrosine phosphatase dephosphorylates PGP to form phosphatidylglycerol (PG). Last, cardiolipin synthase catalyzes the synthesis of cardiolipin by transferring a phosphatidyl group from a second CDP-diacylglycerol to PG. It requires a divalent metal cation cofactor.

References:
PMID 15057822, PMID 22673903, PMID 15489334, PMID 15632090